One subsystem of AGORA2 Bifidobacterium breve MCC 0476, a genome-scale metabolic model of Bifidobacterium breve MCC 0476, version 2.01: 9 reactions and 18 genes.

- 2 ATP + L-glutamine + H2O + Bicarbonate => 2 ADP + Carbamoyl phosphate + L-glutamate + 2 H+ + phosphate in the cytosol. Carbamoyl-Phosphate Synthase (Glutamine-Hydrolysing) (EC 6.3.5.5), encoded by BBM0476_RS08645 and BBM0476_RS08640. Rhea 18636; KEGG R00575; MetaNetX MNXR96485.
- L-aspartate + Carbamoyl phosphate => N-Carbamoyl-L-aspartate + H+ + phosphate in the cytosol. aspartate carbamoyltransferase (EC 2.1.3.2), encoded by BBM0476_RS04695 or BBM0476_RS04700. Rhea 20016; KEGG R01397; MetaNetX MNXR96080.
- (S)-dihydroorotate + H2O <=> N-Carbamoyl-L-aspartate + H+ in the cytosol. Dihydroorotase (EC 3.5.2.3), encoded by BBM0476_RS04705. Rhea 24299; KEGG R01993; MetaNetX MNXR97428.
- ATP + L-glutamine + H2O + UTP => ADP + CTP + L-glutamate + 2 H+ + phosphate in the cytosol. CTP Synthase (Glutamine) (EC 6.3.4.2), encoded by BBM0476_RS04365. Rhea 26429; KEGG R00573; MetaNetX MNXR96945.
- (S)-dihydroorotate + Ubiquinone-8 => Orotate + Ubiquinol-8 in the cytosol. dihydoorotic acid dehydrogenase (quinone8) (EC 1.3.5.2), encoded by (BBM0476_RS04720 and BBM0476_RS04715) or (BBM0476_RS00230 or BBM0476_RS02605). MetaNetX MNXR68704.
- Orotate + 5-Phospho-alpha-D-ribose 1-diphosphate => Orotidine 5-phosphate + Diphosphate in the cytosol. Orotidine-5-phosphate pyrophosphate phosphoribosyltransferase (EC 2.4.2.10), encoded by BBM0476_RS04725. MetaNetX MNXR69599.
- H+ + Orotidine 5-phosphate => CO2 + UMP in the cytosol. Orotidine-5-Phosphate Decarboxylase (EC 4.1.1.23), encoded by BBM0476_RS08635 or BBM0476_RS04710. Rhea 11599; KEGG R00965; MetaNetX MNXR102190.
- (S)-dihydroorotate + Menaquinone 8 => Menaquinol 8 + Orotate in the cytosol. dihydroorotic acid (menaquinone-8) (EC 1.3.5.2), encoded by (BBM0476_RS04720 and BBM0476_RS04715) or (BBM0476_RS00230 or BBM0476_RS02605). MetaNetX MNXR26702.
- alpha-D-Ribose 5-phosphate + uracil <=> H2O + Pseudouridine 5-phosphate in the cytosol. yUMP synthetase (EC 4.2.1.70), encoded by (BBM0476_RS01745 and BBM0476_RS01790) or (unknown gene and BBM0476_RS00395 and unknown genes and BBM0476_RS04975 and BBM0476_RS00015). MetaNetX MNXR70083.

Subsystem: Pyrimidine synthesis